One subsystem of Bacteroides sp. 2_1_22 (cgj-tang/MAMBO_MCMC_run), a genome-scale metabolic model of Bacteroides sp.: 9 reactions and 10 genes.
The model file names no subsystems; reactions are grouped by the subsystem or pathway that their identifiers have in BiGG, VMH, KEGG or MetaCyc, so a group may be only a fragment of its pathway.

reaction | equation | compartment | EC | gene rule | PMID
Endotoxin Synthesis (lauroyl transferase) | Dodecanoyl-ACP (n-C12:0ACP) + KDO(2)-lipid IV(A) -> acyl carrier protein + KDO(2)-lipid IV(A) with laurate | cytosol | 2.3.1.- | 0000000.0.peg.1418 | -
UDP-N-acetylglucosamine acyltransferase | (R)-3-Hydroxytetradecanoyl-[acyl-carrier protein] + UDP-N-acetyl-alpha-D-glucosamine(2-) <-> acyl carrier protein + UDP-3-O-(3-hydroxytetradecanoyl)-N-acetylglucosamine | cytosol | 2.3.1.129 | 0000000.0.peg.296 or 0000000.0.peg.3500 | -
3-deoxy-manno-octulosonate-8-phosphatase | H2O + 3-Deoxy-D-manno-octulosonate 8-phosphate -> 3-Deoxy-D-manno-2-octulosonate + phosphate | cytosol | 3.1.3.45 | 0000000.0.peg.4323 | -
3-deoxy-manno-octulosonate cytidylyltransferase | CTP + 3-Deoxy-D-manno-2-octulosonate -> CMP-3-deoxy-D-manno-octulosonate + Diphosphate | cytosol | 2.7.7.38 | 0000000.0.peg.2050 | -
3-deoxy-D-manno-octulosonic acid transferase | CMP-3-deoxy-D-manno-octulosonate + 2,3,23-Tetrakis(beta-hydroxymyristoyl)-D-glucosaminyl-1,6-beta-D-glucosamine 1,4-bisphosphate -> CMP + H+ + KDO-lipid IV(A) | cytosol | 2.4.99.12 | 0000000.0.peg.890 | -
UDP-3-O-(3-hydroxymyristoyl)glucosamine acyltransferase | (R)-3-Hydroxytetradecanoyl-[acyl-carrier protein] + UDP-3-O-(3-hydroxytetradecanoyl)-D-glucosamine -> acyl carrier protein + H+ + UDP-2,3-bis(3-hydroxytetradecanoyl)glucosamine | cytosol | 2.3.1.191 | 0000000.0.peg.3502 | -
Lipid A disaccaride synthase | 2,3-Bis(3-hydroxytetradecanoyl)-beta-D-glucosaminyl 1-phosphate + UDP-2,3-bis(3-hydroxytetradecanoyl)glucosamine -> H+ + Lipid A Disaccharide + UDP | cytosol | 2.4.1.182 | 0000000.0.peg.3226 | -
Tetraacyldisaccharide 4kinase | ATP + Lipid A Disaccharide -> ADP + H+ + 2,3,23-Tetrakis(beta-hydroxymyristoyl)-D-glucosaminyl-1,6-beta-D-glucosamine 1,4-bisphosphate | cytosol | 2.7.1.130 | 0000000.0.peg.4180 | -
UDP-sugar hydrolase | H2O + UDP-2,3-bis(3-hydroxytetradecanoyl)glucosamine -> 2 H+ + 2,3-Bis(3-hydroxytetradecanoyl)-beta-D-glucosaminyl 1-phosphate + UMP | cytosol | 3.6.1.45 | 0000000.0.peg.1101 | -

Genes: 0000000.0.peg.1418, 0000000.0.peg.2050, 0000000.0.peg.4323, 0000000.0.peg.3226, 0000000.0.peg.890, 0000000.0.peg.4180, 0000000.0.peg.3502, 0000000.0.peg.296, 0000000.0.peg.3500, 0000000.0.peg.1101

Subsystem: Lipopolysaccharide Biosynthesis / Recycling